AGORA2 Cutibacterium acnes HL096PA3: Terpenoid backbone biosynthesis
Organism: Cutibacterium acnes HL096PA3
18 reactions and 16 genes.

reaction | equation | compartment | EC | gene rule | PMID
DXPS: 1-deoxy-D-xylulose 5-phosphate synthase | Glyceraldehyde 3-phosphate + H+ + Pyruvate → CO2 + 1-deoxy-D-xylulose 5-phosphate | cytosol | 4.1.3.37 | 765057.3.1044.peg | -
DXPRIr: 1-deoxy-D-xylulose reductoisomerase, reversible | 1-deoxy-D-xylulose 5-phosphate + H+ + NADPH ⇌ 2-C-methyl-D-erythritol 4-phosphate + NADP+ | cytosol | 1.1.1.267 | HMPREF9337_RS08210 or WP_002516931.1 | -
MEPCT: 2-C-methyl-D-erythritol 4-phosphate cytidylyltransferase | 2-C-methyl-D-erythritol 4-phosphate + CTP + H+ → 4-(cytidine 5-diphospho)-2-C-methyl-D-erythritol + Diphosphate | cytosol | 2.7.7.60 | HMPREF9337_RS02560 or WP_002517178.1 | -
CDPMEK: 4-(cytidine 5-diphospho)-2-C-methyl-D-erythritol kinase | 4-(cytidine 5-diphospho)-2-C-methyl-D-erythritol + ATP → 2-phospho-4-(cytidine 5-diphospho)-2-C-methyl-D-erythritol + ADP + H+ | cytosol | 2.7.1.148 | HMPREF9337_RS03420 | -
MECDPS: 2-C-methyl-D-erythritol 2,4-cyclodiphosphate synthase | 2-phospho-4-(cytidine 5-diphospho)-2-C-methyl-D-erythritol → 2-C-methyl-D-erythritol 2,4-cyclodiphosphate + CMP | cytosol | 4.6.1.12 | WP_002518734.1 or HMPREF9337_RS02565 | -
MECDPDH2: 2C-methyl-D-erythritol 2,4 cyclodiphosphate dehydratase | 2-C-methyl-D-erythritol 2,4-cyclodiphosphate + NADH → 1-hydroxy-2-methyl-2-(E)-butenyl 4-diphosphate + H2O + NAD+ | cytosol | 1.17.7.1 | HMPREF9337_RS08230 | -
DMPPS: 1-hydroxy-2-methyl-2-(E)-butenyl 4-diphosphate reductase (dmpp) | 1-hydroxy-2-methyl-2-(E)-butenyl 4-diphosphate + H+ + NADH → Dimethylallyl diphosphate + H2O + NAD+ | cytosol | 1.17.1.2 | WP_002515204.1 or HMPREF9337_RS07430 | -
DMPPS2r: 4-hydroxy-3-methylbut-2-enyl diphosphate reductase (NADP), reversible | 1-hydroxy-2-methyl-2-(E)-butenyl 4-diphosphate + H+ + NADPH ⇌ Dimethylallyl diphosphate + H2O + NADP+ | cytosol | 1.17.1.2 | WP_002515204.1 or HMPREF9337_RS07430 | -
LCNGDMAT: dimethylallyl-diphosphate:leachianone-G 2-dimethylallyltransferase | Dimethylallyl diphosphate + Leachianone G ⇌ Diphosphate + Sophoraflavanone G | cytosol | - | HMPREF9337_RS05285 | -
NGNDMAT: dimethylallyl-diphosphate:naringenin 8-dimethylallyltransferase | Dimethylallyl diphosphate + Naringenin ⇌ Flavaprenin + Diphosphate | cytosol | - | HMPREF9337_RS11145 or WP_002515366.1 | -
IPDPS: 1-hydroxy-2-methyl-2-(E)-butenyl 4-diphosphate reductase (ipdp) | 1-hydroxy-2-methyl-2-(E)-butenyl 4-diphosphate + H+ + NADH → H2O + Isopentenyl diphosphate + NAD+ | cytosol | 1.17.1.2 | WP_002515204.1 or HMPREF9337_RS07430 | -
GGTT: geranylgeranyltranstransferase | 2-trans,6-trans,10-trans-geranylgeranyl diphosphate(3-) + Isopentenyl diphosphate → all-trans-Pentaprenyl diphosphate + Diphosphate | cytosol | 2.5.1.81 | HMPREF9337_RS11275 | -
PPTT: trans-pentaprenyltranstransferase | Isopentenyl diphosphate + all-trans-Pentaprenyl diphosphate → all-trans-Hexaprenyl diphosphate + Diphosphate | cytosol | 2.5.1.90 | HMPREF9337_RS11275 | -
HEXTT: trans-hexaprenyltranstransferase | all-trans-Hexaprenyl diphosphate + Isopentenyl diphosphate → all-trans-Heptaprenyl diphosphate + Diphosphate | cytosol | 2.5.1.30 | HMPREF9337_RS11275 | -
HETT: all-trans-Heptaprenyltransferase | all-trans-Heptaprenyl diphosphate + Isopentenyl diphosphate → all-trans-Octaprenyl diphosphate + Diphosphate | cytosol | 2.5.1.90 | HMPREF9337_RS11275 | -
OCTT: All-trans-Octaprenyltransferase | Isopentenyl diphosphate + all-trans-Octaprenyl diphosphate → all-trans-Nonaprenyl diphosphate; solanesyl diphosphate + Diphosphate | cytosol | - | HMPREF9337_RS11275 | -
IPDPS2: isopentenyl-diphosphateNAD(P)+ oxidoreductase | 1-hydroxy-2-methyl-2-(E)-butenyl 4-diphosphate + H+ + NADPH → H2O + Isopentenyl diphosphate + NADP+ | cytosol | 1.17.1.2 | WP_002515204.1 or HMPREF9337_RS07430 | -
PCYSOR: S-prenyl-L-cysteine:oxygen oxidoreductase | H2O + O2 + Prenyl-L-cysteine → L-cysteine + Hydrogen peroxide + Prenal | cytosol | - | WP_002515122.1 | -